L-lysine biosynthesis VI in an organism or community that the file does not name
Subsystem of UTI89 (PaulineGHG/aucomana), a genome-scale metabolic model of an organism or community that the file does not name. It holds 6 reactions and 12 genes.

- NADP+ + L-aspartate 4-semialdehyde + phosphate ⇌ L-aspartyl-4-phosphate + NADPH + H+ in the cytosol. USG-1 protein, encoded by (UTI89_C2604) or (UTI89_C3942).
- L-aspartate + ATP → L-aspartyl-4-phosphate + ADP in the cytosol. aspartokinase I, encoded by (UTI89_C4525) or (UTI89_C4592) or (UTI89_C0002) or (UTI89_C2785).
- L,L-diaminopimelate ⇌ meso-diaminopimelate in the cytosol. diaminopimelate epimerase, encoded by UTI89_C4372.
- meso-diaminopimelate + H+ → L-lysine + CO2 in the cytosol. diaminopimelate decarboxylase, encoded by UTI89_C3242.
- pyruvate + L-aspartate 4-semialdehyde → (2S,4S)-4-hydroxy-2,3,4,5-tetrahydrodipicolinate + H2O + H+ in the cytosol. dihydrodipicolinate synthase, encoded by (UTI89_C2805) or (UTI89_C0679 and UTI89_C3975).
- (2S,4S)-4-hydroxy-2,3,4,5-tetrahydrodipicolinate + NAD(P)H + H+ → (S)-2,3,4,5-tetrahydrodipicolinate + NAD(P)+ + H2O in the cytosol. dihydrodipicolinate reductase, encoded by UTI89_C0034.